Klebsiella_pneumoniae_subsp._pneumoniae_HS11286_Metacyc (JunGeng/Microbiota-D3): superpathway of (Kdo)2-lipid A biosynthesis
Organism: Klebsiella pneumoniae subsp. pneumoniae HS11286
4 reactions and 4 genes.

reaction | equation | compartment | EC | gene rule | PMID
PALMITOTRANS-RXN: palmitoleoyl acyltransferase | alpha-Kdo-(2->4)-alpha-Kdo-(2->6)-lipid IVA + O-(S-9Z-hexadecenoylpantetheine-4'-phosphoryl)-L-serine residue → Acyl carrier protein + Kdo2-(palmitoleoyl)-lipid IVA | system | 2.3.1.242 | KPHS_20470 | -
MYRPALMTRAN-RXN: myristoyl-acyl carrier protein-dependent acyltransferase | Kdo2-(palmitoleoyl)-lipid IVA + Myristoyl-ACP → Acyl carrier protein + (Kdo)2-lipid A, cold adapted | system | 2.3.1.243 | KPHS_33910 | -
LAUROYLACYLTRAN-RXN: lauroyl acyltransferase | Dodecanoyl-ACP + alpha-Kdo-(2->4)-alpha-Kdo-(2->6)-lipid IVA → Acyl carrier protein + alpha-Kdo-(2->4)-alpha-Kdo-(2->6)-(lauroyl)-lipid IVA | system | 2.3.1.241 | KPHS_13050 or KPHS_19440 | -
MYRISTOYLACYLTRAN-RXN: myristoyl-acyl carrier protein-dependent acyltransferase | alpha-Kdo-(2->4)-alpha-Kdo-(2->6)-(lauroyl)-lipid IVA + Myristoyl-ACP → Acyl carrier protein + alpha-D-Kdo-(2rarr4)-alpha-D-Kdo-(2rarr6)-lipid A | system | 2.3.1.243 | KPHS_33910 | -